Cardiolipin Biosynthesis CL(8:0/i-12:0/i-17:0/19:0) (SMP0429910)

Organism: Mus musculus
Category: Metabolite Pathway / Metabolic

Summary
Cardiolipin (CL) is an important component of the inner mitochondrial membrane where it constitutes about 20% of the total lipid composition. It is essential for the optimal function of numerous enzymes that are involved in mitochondrial energy metabolism (Wikipedia). Cardiolipin biosynthesis occurs mainly in the mitochondria, but there also exists an alternative synthesis route for CDP-diacylglycerol that takes place in the endoplasmic reticulum. This second route may supplement this pathway. All membrane-localized enzymes are coloured dark green in the image. First, dihydroxyacetone phosphate (or glycerone phosphate) from glycolysis is used by the cytosolic enzyme glycerol-3-phosphate dehydrogenase [NAD(+)] to synthesize sn-glycerol 3-phosphate. Second, the mitochondrial outer membrane enzyme glycerol-3-phosphate acyltransferase esterifies an acyl-group to the sn-1 position of sn-glycerol 3-phosphate to form 1-acyl-sn-glycerol 3-phosphate (lysophosphatidic acid or LPA). Third, the enzyme 1-acyl-sn-glycerol-3-phosphate acyltransferase converts LPA into phosphatidic acid (PA or 1,2-diacyl-sn-glycerol 3-phosphate) by esterifying an acyl-group to the sn-2 position of the glycerol backbone. PA is then transferred to the inner mitochondrial membrane to continue cardiolipin synthesis. Fourth, magnesium-dependent phosphatidate cytidylyltransferase catalyzes the conversion of PA into CDP-diacylglycerol. Fifth, CDP-diacylglycerol--glycerol-3-phosphate 3-phosphatidyltransferase synthesizes phosphatidylglycerophosphate (PGP). Sixth, phosphatidylglycerophosphatase and protein-tyrosine phosphatase dephosphorylates PGP to form phosphatidylglycerol (PG). Last, cardiolipin synthase catalyzes the synthesis of cardiolipin by transferring a phosphatidyl group from a second CDP-diacylglycerol to PG. It requires a divalent metal cation cofactor.

Reactions among these elements
1. Dihydroxyacetone phosphate + NADH => Glycerol 3-phosphate + NAD; enzyme: Glycerol-3-phosphate dehydrogenase [NAD(+)], cytoplasmic (Gpd1)
2. Octanoyl-CoA + Glycerol 3-phosphate => Coenzyme A + LysoPA(8:0/0:0); enzyme: Glycerol-3-phosphate acyltransferase (Gpam)
3. LysoPA(8:0/0:0) + Isododecanoyl-CoA => Coenzyme A + PA(8:0/i-12:0); enzyme: 1-Acyl-sn-glycerol-3-phosphate acyltransferase epsilon

Proteins
Glycerol-3-phosphate dehydrogenase [NAD(+)], cytoplasmic (Gpd1, P13707); Glycerol-3-phosphate dehydrogenase [NAD(+)], cytoplasmic (Gpd1, Q5DTS5); 1-Acyl-sn-glycerol-3-phosphate acyltransferase epsilon (Agpat5, Q9D1E8); 1-acyl-sn-glycerol-3-phosphate acyltransferase epsilon (Agpat5, Q8CGN6); Phosphatidate cytidylyltransferase 2 (Cds2, Q99L43); Phosphatidate cytidylyltransferase 2 (Cds2, Q6NSU1); CDP-diacylglycerol--glycerol-3-phosphate 3-phosphatidyltransferase, mitochondrial (Pgs1, Q8BHF7); CDP-diacylglycerol--glycerol-3-phosphate 3-phosphatidyltransferase, mitochondrial (Pgs1, Q8R4R7); Phosphatidylglycerophosphatase and protein-tyrosine phosphatase 1 (Ptpmt1, Q66GT5); Phosphatidylglycerophosphatase and protein-tyrosine phosphatase 1 (Ptpmt1, Q9D622); Glycerol-3-phosphate acyltransferase; Cardiolipin synthase

Genes in the diagram
Gpam, Crls1

Metabolites
Coenzyme A; Cytidine monophosphate; Cytidine triphosphate; Dihydroxyacetone phosphate; Glycerol 3-phosphate; Hydrogen Ion; Isododecanoyl-CoA; LysoPA(8:0/0:0); NAD; NADH; Octanoyl-CoA; PA(8:0/i-12:0); PG(16:0/16:0); Phosphate; Pyrophosphate; Water

References
PMID 3027100, PMID 3755721, PMID 3015943, PMID 1721057, PMID 16682971, PMID 16141072